Thiamine metabolism in Fructilactobacillus fructivorans
Subsystem of Lactobacillus fructivorans strain ATCC 27394 (Tjmoutinho/Lactobacillus), a genome-scale metabolic model of Fructilactobacillus fructivorans. It holds 5 reactions and 5 genes.
The model file names no subsystems; reactions are grouped by the subsystem or pathway that their identifiers have in BiGG, VMH, KEGG or MetaCyc, so a group may be only a fragment of its pathway.

1. ATP:4-amino-5-hydroxymethyl-2-methylpyrimidine 5-phosphotransferase (rxn02484_c), EC 2.7.1.49
   ATP + Toxopyrimidine <-> ADP + H+ + 4-Amino-5-phosphomethyl-2-methylpyrimidine  (cytosol)
   Genes: 1614_._11_._peg_._1309 or 1614_._11_._peg_._1348

2. ATP:4-amino-2-methyl-5-phosphomethylpyrimidine phosphotransferase (rxn03108_c), EC 2.7.4.7
   ATP + H+ + 4-Amino-5-phosphomethyl-2-methylpyrimidine <-> ADP + 4-Amino-2-methyl-5-diphosphomethylpyrimidine  (cytosol)
   Genes: 1614_._11_._peg_._1309 or 1614_._11_._peg_._1348

3. 2-methyl-4-amino-5-hydroxymethylpyrimidine-diphosphate:4-methyl-5-(2-phosphoethyl)-thiazole 2-methyl-4-aminopyridine-5-methenyltransferase (rxn02305_c), EC 2.5.1.3
   4-Methyl-5--2-phosphoethyl-thiazole + 4-Amino-2-methyl-5-diphosphomethylpyrimidine <-> PPi + Thiamine phosphate  (cytosol)
   Genes: 1614_._11_._peg_._1350

4. ATP:thiamin-phosphate phosphotransferase (rxn00438_c), EC 2.7.4.16
   ATP + H+ + Thiamine phosphate <-> ADP + TPP  (cytosol)
   Genes: 1614_._11_._peg_._261

5. ATP:thiamine diphosphotransferase (rxn00440_c), EC 2.7.6.2
   ATP + Thiamin <-> AMP + TPP + H+  (cytosol)
   Genes: 1614_._11_._peg_._238